Pathway: Nitrogen cycle - Mycolicibacterium sediminis
KEGG pathway msei01310
Organism: Mycolicibacterium sediminis (Prokaryotes > Bacteria > Actinomycetota > Mycolicibacterium)
The steps and any description are KEGG's general ones. This genome's genes are matched to them by orthology.
Class: Pathway map

[Reactions]
Nitrite => Ammonia. Ammonia + 3 NAD+ + 2 H2O <=> Nitrite + 3 NADH + 3 H+ (R00787, EC 1.7.1.15). Catalysed by nitrite reductase (NADH) large subunit: nirB (MSEDJ_16480); nitrite reductase (NADH) small subunit: nirD (MSEDJ_16490).
